A KEGG organism pathway
Organism: Bifidobacterium animalis subsp. animalis ATCC 25527 (Prokaryotes > Bacteria > Actinomycetota > Bifidobacterium) (part 3 of 4)
Genes are placed on KEGG's reference pathway by orthology. The organism may not use every step.

Reaction sequence 43 (genes listed for only part of it)
3) Guanine <=> Xanthine. Reaction R01676. No gene is listed for this step.
4) Xanthine <=> Urate. Reaction R02103 or R02107. No gene is listed for this step.

Reaction sequence 44 (genes listed for only part of it)
1) D-Fructose 6-phosphate <=> D-Mannose 6-phosphate. D-Mannose 6-phosphate <=> D-Fructose 6-phosphate (R00772, EC 5.3.1.8). Catalysed by mannose-6-phosphate isomerase: BANAN_02340.
2) D-Mannose 6-phosphate <=> D-Mannose 1-phosphate. Reaction R01818. No gene is listed for this step.
3) D-Mannose 1-phosphate <=> GDP-mannose. GTP + D-Mannose 1-phosphate <=> Diphosphate + GDP-mannose (R00885, EC 2.7.7.13). Catalysed by mannose-1-phosphate guanylyltransferase: BANAN_01520.

Further reactions
- Propanoyl-CoA <=> (S)-Methylmalonyl-CoA. ATP + Propanoyl-CoA + HCO3- <=> ADP + Orthophosphate + (S)-Methylmalonyl-CoA (R01859, EC 6.4.1.3). Catalysed by propionyl-CoA carboxylase beta subunit: BANAN_01645; acetyl-CoA/propionyl-CoA/long-chain acyl-CoA carboxylase, biotin carboxylase, biotin carboxyl carrier protein: BANAN_00725, BANAN_01640.
- Acetaldehyde <=> Acetyl-CoA. Acetaldehyde + CoA + NAD+ <=> Acetyl-CoA + NADH + H+ (R00228, EC 1.2.1.10). Catalysed by acetaldehyde dehydrogenase / alcohol dehydrogenase: BANAN_01985.
- Phosphoenolpyruvate <=> Oxaloacetate. Orthophosphate + Oxaloacetate <=> H2O + Phosphoenolpyruvate + CO2 (R00345, EC 4.1.1.31). Catalysed by phosphoenolpyruvate carboxylase: BANAN_00365.
- 2-Oxoglutarate <=> L-Glutamate. L-Glutamate + NADP+ + H2O <=> 2-Oxoglutarate + Ammonia + NADPH + H+ (R00248, EC 1.4.1.13, 1.4.1.4). Catalysed by glutamate dehydrogenase (NADP+): BANAN_00050; glutamate synthase (NADPH) large chain: BANAN_04455; glutamate synthase (NADPH) small chain: gltD (BANAN_04450).
- 7,8-Dihydroneopterin <=> 6-(Hydroxymethyl)-7,8-dihydropterin. 7,8-Dihydroneopterin <=> Glycolaldehyde + 6-(Hydroxymethyl)-7,8-dihydropterin (R03504, EC 4.1.2.25). Catalysed by dihydroneopterin aldolase / 2-amino-4-hydroxy-6-hydroxymethyldihydropteridine diphosphokinase: BANAN_02550.
- 6-(Hydroxymethyl)-7,8-dihydropterin <=> 6-Hydroxymethyl-7,8-dihydropterin diphosphate. ATP + 6-(Hydroxymethyl)-7,8-dihydropterin <=> AMP + 6-Hydroxymethyl-7,8-dihydropterin diphosphate (R03503, EC 2.7.6.3). Catalysed by dihydroneopterin aldolase / 2-amino-4-hydroxy-6-hydroxymethyldihydropteridine diphosphokinase: BANAN_02550.
- Dihydropteroate <=> Dihydrofolate. ATP + Dihydropteroate + L-Glutamate <=> ADP + Orthophosphate + Dihydrofolate (R02237, EC 6.3.2.12, 6.3.2.17). Catalysed by dihydrofolate synthase / folylpolyglutamate synthase: BANAN_05765.
- Dihydrofolate <=> Tetrahydrofolate. Tetrahydrofolate + NAD+ <=> Dihydrofolate + NADH + H+ (R00936, EC 1.5.1.3). Catalysed by dihydrofolate reductase: BANAN_02390.
- Dihydrofolate <=> Tetrahydrofolate. Tetrahydrofolate + NADP+ <=> Dihydrofolate + NADPH + H+ (R00939, EC 1.5.1.3). Catalysed by dihydrofolate reductase: BANAN_02390.
- 5'-Methylthioadenosine <=> 5-Methylthio-D-ribose. 5'-Methylthioadenosine + H2O <=> Adenine + 5-Methylthio-D-ribose (R01401, EC 3.2.2.9). Catalysed by adenosylhomocysteine nucleosidase: BANAN_01760.
- 5'-Methylthioadenosine <=> S-Methyl-5-thio-D-ribose 1-phosphate. 5'-Methylthioadenosine + Orthophosphate <=> Adenine + S-Methyl-5-thio-D-ribose 1-phosphate (R01402, EC 2.4.2.28). Catalysed by purine-nucleoside/S-methyl-5'-thioadenosine phosphorylase / adenosine deaminase: BANAN_01720.
- Dolichyl phosphate D-mannose + [Protein]-L-serine <=> (Man)1 (Ser/Thr)1. Dolichyl phosphate D-mannose + [Protein]-L-serine <=> Dolichyl phosphate + G13027 (R07620, EC 2.4.1.109). Catalysed by dolichyl-phosphate-mannose-protein mannosyltransferase: BANAN_07440.
- L-Glutamate <=> L-Glutamyl-tRNA(Glu). tRNA(Glu) + L-Glutamate + ATP <=> L-Glutamyl-tRNA(Glu) + Diphosphate + AMP (R05578, EC 6.1.1.17). Catalysed by glutamyl-tRNA synthetase: gltX (BANAN_01240).
- 2-Phosphoglycolate <=> Glycolate. 2-Phosphoglycolate + H2O <=> Glycolate + Orthophosphate (R01334, EC 3.1.3.18). Catalysed by phosphoglycolate phosphatase: BANAN_03975.
- Glycine <=> Ammonia. Glycine + Tetrahydrofolate + NAD+ <=> 5,10-Methylenetetrahydrofolate + Ammonia + CO2 + NADH + H+ (R01221, EC 1.4.1.27). Catalysed by dihydrolipoyl dehydrogenase: BANAN_03480; glycine cleavage system H protein: BANAN_06660.
- Riboflavin <=> FMN. ATP + Riboflavin <=> ADP + FMN (R00549, EC 2.7.1.26). Catalysed by riboflavin kinase / FMN adenylyltransferase: BANAN_02175.
- FMN <=> FAD. ATP + FMN <=> Diphosphate + FAD (R00161, EC 2.7.7.2). Catalysed by riboflavin kinase / FMN adenylyltransferase: BANAN_02175.
- 4-Amino-5-hydroxymethyl-2-methylpyrimidine diphosphate + 2-(2-Carboxy-4-methylthiazol-5-yl)ethyl phosphate <=> Thiamin monophosphate. 4-Amino-5-hydroxymethyl-2-methylpyrimidine diphosphate + 2-(2-Carboxy-4-methylthiazol-5-yl)ethyl phosphate <=> Thiamin monophosphate + Diphosphate + CO2 (R10712, EC 2.5.1.3). Catalysed by hydroxymethylpyrimidine kinase / phosphomethylpyrimidine kinase / thiamine-phosphate diphosphorylase: BANAN_06045.
- 1,4-Dihydroxy-2-naphthoate + all-trans-Polyprenyl diphosphate <=> Demethylmenaquinol. all-trans-Polyprenyl diphosphate + 1,4-Dihydroxy-2-naphthoate <=> Demethylmenaquinol + Diphosphate + CO2 (R10757, EC 2.5.1.74). Catalysed by 1,4-dihydroxy-2-naphthoate polyprenyltransferase: BANAN_02320.
- UDP-glucose <=> UDP-glucuronate. UDP-glucose + H2O + 2 NAD+ <=> UDP-glucuronate + 2 NADH + 2 H+ (R00286, EC 1.1.1.22). Catalysed by UDPglucose 6-dehydrogenase: BANAN_06760.
- D-Xylulose <=> D-Xylulose 5-phosphate. ATP + D-Xylulose <=> ADP + D-Xylulose 5-phosphate (R01639, EC 2.7.1.17). Catalysed by xylulokinase: BANAN_02650.
- Nicotinate D-ribonucleotide <=> Deamino-NAD+. ATP + Nicotinate D-ribonucleotide <=> Diphosphate + Deamino-NAD+ (R03005, EC 2.7.7.18). Catalysed by nicotinate-nucleotide adenylyltransferase: nadD (BANAN_03675).
- Deamino-NAD+ <=> NAD+. ATP + Deamino-NAD+ + L-Glutamine + H2O <=> AMP + Diphosphate + NAD+ + L-Glutamate (R00257, EC 6.3.5.1). Catalysed by NAD+ synthase (glutamine-hydrolysing): BANAN_05335, BANAN_07610.
- L-Leucine <=> 4-Methyl-2-oxopentanoate. L-Leucine + 2-Oxoglutarate <=> 4-Methyl-2-oxopentanoate + L-Glutamate (R01090, EC 2.6.1.42). Catalysed by branched-chain amino acid aminotransferase: BANAN_04480.
- Oxaloacetate <=> L-Aspartate. L-Aspartate + 2-Oxoglutarate <=> Oxaloacetate + L-Glutamate (R00355, EC 2.6.1.1). Catalysed by aspartate aminotransferase: BANAN_01600; aspartate aminotransferase: BANAN_01325.
- Pyruvate <=> L-Alanine. L-Alanine + 2-Oxoglutarate <=> Pyruvate + L-Glutamate (R00258, EC 2.6.1.2). Catalysed by alanine-synthesizing transaminase: BANAN_03440, BANAN_04190.
- Indoleglycerol phosphate <=> Indole. Indoleglycerol phosphate <=> Indole + D-Glyceraldehyde 3-phosphate (R02340, EC 4.2.1.20). Catalysed by tryptophan synthase alpha chain: trpA (BANAN_03905); tryptophan synthase beta chain: BANAN_03900.
- 2-Dehydropantoate <=> (R)-Pantoate. (R)-Pantoate + NADP+ <=> 2-Dehydropantoate + NADPH + H+ (R02472, EC 1.1.1.169). Catalysed by 2-dehydropantoate 2-reductase: BANAN_06235.
- 5,10-Methylenetetrahydrofolate <=> 5-Methyltetrahydrofolate. 5-Methyltetrahydrofolate + NAD+ <=> 5,10-Methylenetetrahydrofolate + NADH + H+ (R07168, EC 1.5.1.54). Catalysed by methylenetetrahydrofolate reductase (NADH): BANAN_04410.
- 2-Oxo-3-hydroxy-4-phosphobutanoate <=> O-Phospho-4-hydroxy-L-threonine. O-Phospho-4-hydroxy-L-threonine + 2-Oxoglutarate <=> 2-Oxo-3-hydroxy-4-phosphobutanoate + L-Glutamate (R05085, EC 2.6.1.52). Catalysed by phosphoserine aminotransferase: BANAN_02360.
- Thiamine <=> Thiamin diphosphate. ATP + Thiamine <=> AMP + Thiamin diphosphate (R00619, EC 2.7.6.2). Catalysed by thiamine pyrophosphokinase: BANAN_05720.
- L-Threonine <=> 2-Oxobutanoate. L-Threonine <=> 2-Oxobutanoate + Ammonia (R00996, EC 4.3.1.19). Catalysed by threonine dehydratase: BANAN_07630.
- Ammonia <=> L-Glutamine. ATP + L-Glutamate + Ammonia <=> ADP + Orthophosphate + L-Glutamine (R00253, EC 6.3.1.2). Catalysed by glutamine synthetase: BANAN_03470, BANAN_05950.
- Very-long-chain acyl-CoA <=> Very-long-chain alpha-carboxyacyl-CoA. ATP + Very-long-chain acyl-CoA + HCO3- <=> ADP + Orthophosphate + Very-long-chain alpha-carboxyacyl-CoA (R13256, EC 6.4.1.-). Catalysed by acetyl-CoA/propionyl-CoA/long-chain acyl-CoA carboxylase, biotin carboxylase, biotin carboxyl carrier protein: BANAN_00725, BANAN_01640.
- Chorismate <=> Anthranilate. Chorismate + Ammonia <=> Anthranilate + Pyruvate + H2O (R00985, EC 4.1.3.27). Catalysed by anthranilate synthase component I: BANAN_03870.
- Chorismate <=> Anthranilate. Chorismate + L-Glutamine <=> Anthranilate + Pyruvate + L-Glutamate (R00986, EC 4.1.3.27). Catalysed by anthranilate synthase component I: BANAN_03870.
- Anthranilate <=> N-(5-Phospho-D-ribosyl)anthranilate. N-(5-Phospho-D-ribosyl)anthranilate + Diphosphate <=> Anthranilate + 5-Phospho-alpha-D-ribose 1-diphosphate (R01073, EC 2.4.2.18). Catalysed by anthranilate phosphoribosyltransferase: trpD (BANAN_05460).
- N-(5-Phospho-D-ribosyl)anthranilate <=> 1-(2-Carboxyphenylamino)-1-deoxy-D-ribulose 5-phosphate (R03509, EC 5.3.1.24). Catalysed by phosphoribosyl isomerase A: BANAN_05960.
- Indoleglycerol phosphate <=> L-Tryptophan. L-Serine + Indoleglycerol phosphate <=> L-Tryptophan + D-Glyceraldehyde 3-phosphate + H2O (R02722, EC 4.2.1.20). Catalysed by tryptophan synthase alpha chain: trpA; tryptophan synthase beta chain: BANAN_03900.
- O-Phospho-L-homoserine <=> L-Threonine. O-Phospho-L-homoserine + H2O <=> L-Threonine + Orthophosphate (R01466, EC 4.2.3.1). Catalysed by threonine synthase: BANAN_03660.
- L-Xylulose 5-phosphate <=> L-Ribulose 5-phosphate. L-Ribulose 5-phosphate <=> L-Xylulose 5-phosphate (R03244, EC 5.1.3.22). Catalysed by L-ribulose-5-phosphate 3-epimerase: BANAN_03890.
- L-Ribulose 5-phosphate <=> D-Xylulose 5-phosphate (R05850, EC 5.1.3.4). Catalysed by L-ribulose-5-phosphate 4-epimerase: BANAN_00350.
- L-Serine <=> Pyruvate. L-Serine <=> Pyruvate + Ammonia (R00220, EC 4.3.1.17, 4.3.1.19). Catalysed by L-serine dehydratase: BANAN_04990; threonine dehydratase: BANAN_07630.
- L-Glutamate + L-Cysteine <=> gamma-L-Glutamyl-L-cysteine. ATP + L-Glutamate + L-Cysteine <=> ADP + Orthophosphate + gamma-L-Glutamyl-L-cysteine (R00894, EC 6.3.2.2). Catalysed by glutamate---cysteine ligase: BANAN_06390.
- gamma-L-Glutamyl-S-(hercyn-2-yl)-L-cysteine S-oxide <=> S-(Hercyn-2-yl)-L-cysteine S-oxide. gamma-L-Glutamyl-S-(hercyn-2-yl)-L-cysteine S-oxide + H2O <=> S-(Hercyn-2-yl)-L-cysteine S-oxide + L-Glutamate (R11021, EC 3.5.1.118). Catalysed by gamma-glutamyl hercynylcysteine S-oxide hydrolase: BANAN_07375.
- L-Serine + L-Homocysteine <=> L-Cystathionine. L-Serine + L-Homocysteine <=> L-Cystathionine + H2O (R01290, EC 4.2.1.22). Catalysed by cystathionine beta-synthase: BANAN_02860.
- 1D-myo-Inositol 3-phosphate <=> myo-Inositol. 1D-myo-Inositol 3-phosphate + H2O <=> myo-Inositol + Orthophosphate (R01187, EC 3.1.3.25). Catalysed by myo-inositol-1(or 4)-monophosphatase: BANAN_03190.
- Dihydrolipoylprotein <=> Lipoylprotein. Dihydrolipoylprotein + NAD+ <=> Lipoylprotein + NADH + H+ (R03815, EC 1.8.1.4). Catalysed by dihydrolipoyl dehydrogenase: BANAN_03480.
- 1-Acyl-sn-glycerol 3-phosphate <=> Phosphatidate. Phosphatidate + CoA <=> 1-Acyl-sn-glycerol 3-phosphate + Acyl-CoA (R02241, EC 2.3.1.51). Catalysed by 1-acyl-sn-glycerol-3-phosphate acyltransferase: BANAN_05450.
- (S)-1-Pyrroline-5-carboxylate <=> L-Proline. L-Proline + NAD+ <=> (S)-1-Pyrroline-5-carboxylate + NADH + H+ (R01248, EC 1.5.1.2). Catalysed by pyrroline-5-carboxylate reductase: BANAN_05190.
- Phosphatidate <=> CDP-diacylglycerol. CTP + Phosphatidate <=> Diphosphate + CDP-diacylglycerol (R01799, EC 2.7.7.41). Catalysed by phosphatidate cytidylyltransferase: BANAN_03830.
- L-Arogenate <=> L-Phenylalanine. L-Arogenate <=> L-Phenylalanine + H2O + CO2 (R00691, EC 4.2.1.51). Catalysed by chorismate mutase / prephenate dehydratase: BANAN_05670.
- UDP-alpha-D-galactose <=> UDP-alpha-D-galactofuranose (R00505, EC 5.4.99.9). Catalysed by UDP-galactopyranose mutase: BANAN_07280.
- Hexadecanoic acid <=> Palmitoyl-CoA. ATP + Hexadecanoic acid + CoA <=> AMP + Palmitoyl-CoA + Diphosphate (R01280, EC 6.2.1.3). Catalysed by long-chain-fatty-acid---CoA ligase: BANAN_03385, BANAN_03800, BANAN_04510, BANAN_06805.
- D-Ribose 5-phosphate <=> 5-Phospho-alpha-D-ribose 1-diphosphate. ATP + D-Ribose 5-phosphate <=> AMP + 5-Phospho-alpha-D-ribose 1-diphosphate (R01049, EC 2.7.6.1). Catalysed by ribose-phosphate pyrophosphokinase: BANAN_03680, BANAN_07250.
- D-Ribose 5-phosphate + D-Glyceraldehyde 3-phosphate + L-Glutamine <=> Pyridoxal phosphate. D-Ribose 5-phosphate + D-Glyceraldehyde 3-phosphate + L-Glutamine <=> Pyridoxal phosphate + L-Glutamate + 3 H2O + Orthophosphate (R10089, EC 4.3.3.6). Catalysed by pyridoxal 5'-phosphate synthase pdxS subunit: BANAN_06790; pyridoxal 5'-phosphate synthase pdxT subunit: BANAN_06795.
- 2-Oxoadipate <=> Glutaryl-CoA. 2-Oxoadipate + CoA + NAD+ <=> Glutaryl-CoA + CO2 + NADH + H+ (R01933, EC 1.2.1.-). Catalysed by dihydrolipoyl dehydrogenase: BANAN_03480.
- Malonyl-[acyl-carrier protein] + Hexadecanoyl-[acp] <=> 3-Oxostearoyl-[acp]. Hexadecanoyl-[acp] + Malonyl-[acyl-carrier protein] <=> 3-Oxostearoyl-[acp] + Acyl-carrier protein + CO2 (R07762, EC 2.3.1.-). Catalysed by fatty acid synthase, bacteria type: BANAN_01650.
- 3-Oxostearoyl-[acp] <=> (3R)-3-Hydroxyoctadecanoyl-[acyl-carrier protein]. 3-Oxostearoyl-[acp] + NADPH + H+ <=> (3R)-3-Hydroxyoctadecanoyl-[acyl-carrier protein] + NADP+ (R07763, EC 2.3.1.-). Catalysed by fatty acid synthase, bacteria type: BANAN_01650.
- (3R)-3-Hydroxyoctadecanoyl-[acyl-carrier protein] <=> (2E)-Octadecenoyl-[acp]. (3R)-3-Hydroxyoctadecanoyl-[acyl-carrier protein] <=> (2E)-Octadecenoyl-[acp] + H2O (R07764, EC 2.3.1.-). Catalysed by fatty acid synthase, bacteria type: BANAN_01650.
- (2E)-Octadecenoyl-[acp] <=> Octadecanoyl-[acyl-carrier protein]. (2E)-Octadecenoyl-[acp] + NADH + H+ <=> Octadecanoyl-[acyl-carrier protein] + NAD+ (R07765, EC 2.3.1.-). Catalysed by fatty acid synthase, bacteria type: BANAN_01650.
- Octanoic acid <=> [Lipoyl-carrier protein E2]-N6-octanoyl-L-lysine. ATP + Octanoic acid + Lipoyl-carrier protein E2 <=> [Lipoyl-carrier protein E2]-N6-octanoyl-L-lysine + AMP + Diphosphate (R12429, EC 6.3.1.20). Catalysed by lipoate---protein ligase: BANAN_06630.
- CoA <=> Acyl-carrier protein. CoA + Apo-[acyl-carrier protein] <=> Adenosine 3',5'-bisphosphate + Acyl-carrier protein (R01625, EC 2.7.8.7). Catalysed by holo-[acyl-carrier protein] synthase: BANAN_01655.
- Hexadecanoyl-[acp] <=> Palmitoyl-CoA. Hexadecanoyl-[acp] + CoA <=> Palmitoyl-CoA + Acyl-carrier protein (R10700, EC 2.3.1.-). Catalysed by fatty acid synthase, bacteria type: BANAN_01650.
- Propanoyl-CoA <=> Propanoyl phosphate. Propanoyl-CoA + Orthophosphate <=> Propanoyl phosphate + CoA (R00921, EC 2.3.1.8). Catalysed by phosphate acetyltransferase: BANAN_04805.
- Fumarate <=> L-Aspartate. L-Aspartate <=> Fumarate + Ammonia (R00490, EC 4.3.1.1). Catalysed by aspartate ammonia-lyase: aspA (BANAN_05090).
- L-Glutamate <=> L-Glutamine. L-Glutamine + H2O <=> L-Glutamate + Ammonia (R00256, EC 6.3.5.5). Catalysed by carbamoyl-phosphate synthase large subunit: BANAN_03125; carbamoyl-phosphate synthase small subunit: BANAN_03120.
- L-Glutamate <=> D-Glutamate (R00260, EC 5.1.1.3). Catalysed by glutamate racemase: BANAN_06180.
- 2-Oxoglutarate <=> L-Glutamate. 2 L-Glutamate + NADP+ <=> L-Glutamine + 2-Oxoglutarate + NADPH + H+ (R00114, EC 1.4.1.13). Catalysed by glutamate synthase (NADPH) large chain: BANAN_04455; glutamate synthase (NADPH) small chain: gltD.
- (4R)-4-Hydroxy-2-oxoglutarate <=> L-erythro-4-Hydroxyglutamate. L-erythro-4-Hydroxyglutamate + 2-Oxoglutarate <=> (4R)-4-Hydroxy-2-oxoglutarate + L-Glutamate (R05052, EC 2.6.1.1). Catalysed by aspartate aminotransferase: BANAN_01600; aspartate aminotransferase: BANAN_01325.
- Pyridoxine <=> Pyridoxine phosphate. ATP + Pyridoxine <=> ADP + Pyridoxine phosphate (R01909, EC 2.7.1.35). Catalysed by pyridoxine kinase: BANAN_05240.
- Glycine <=> L-Threonine. L-Threonine <=> Glycine + Acetaldehyde (R00751, EC 4.1.2.48). Catalysed by threonine aldolase: BANAN_03070.
- Pyruvate <=> Acetyl-CoA. Pyruvate + CoA + NAD+ <=> Acetyl-CoA + CO2 + NADH + H+ (R00209, EC 1.2.1.104). Catalysed by dihydrolipoyl dehydrogenase: BANAN_03480.
- Pyruvate <=> Acetyl-CoA. Acetyl-CoA + Formate <=> CoA + Pyruvate (R00212, EC 2.3.1.54). Catalysed by formate C-acetyltransferase: BANAN_05325.
- Pyruvate <=> (S)-Lactate. (S)-Lactate + NAD+ <=> Pyruvate + NADH + H+ (R00703, EC 1.1.1.27). Catalysed by L-lactate dehydrogenase: BANAN_01665, BANAN_05930.
- Pyruvate <=> L-Cysteine. L-Cysteine + H2O <=> Hydrogen sulfide + Pyruvate + Ammonia (R00782, EC 4.4.1.13). Catalysed by cysteine-S-conjugate beta-lyase: BANAN_04710, BANAN_05285.
- L-Cystine <=> Thiocysteine. L-Cystine + H2O <=> Pyruvate + Ammonia + Thiocysteine (R02408, EC 4.4.1.13). Catalysed by cysteine-S-conjugate beta-lyase: BANAN_04710, BANAN_05285.
- L-Cysteate <=> 3-Sulfopyruvate. L-Cysteate + 2-Oxoglutarate <=> 3-Sulfopyruvate + L-Glutamate (R02433, EC 2.6.1.1). Catalysed by aspartate aminotransferase: BANAN_01600; aspartate aminotransferase: BANAN_01325.
- D-Alanine <=> D-Alanyl-D-alanine. ATP + 2 D-Alanine <=> ADP + Orthophosphate + D-Alanyl-D-alanine (R01150, EC 6.3.2.4). Catalysed by D-alanine-D-alanine ligase: ddl (BANAN_01290).
- 3-Sulfinylpyruvate <=> 3-Sulfino-L-alanine. 3-Sulfino-L-alanine + 2-Oxoglutarate <=> 3-Sulfinylpyruvate + L-Glutamate (R02619, EC 2.6.1.1). Catalysed by aspartate aminotransferase: BANAN_01600; aspartate aminotransferase: BANAN_01325.
- Mercaptopyruvate <=> L-Cysteine. L-Cysteine + 2-Oxoglutarate <=> Mercaptopyruvate + Glutamate (R00896, EC 2.6.1.1). Catalysed by aspartate aminotransferase: BANAN_01600; aspartate aminotransferase: BANAN_01325.
- Phosphoenolpyruvate <=> Pyruvate. Nucleoside triphosphate + Pyruvate <=> NDP + Phosphoenolpyruvate (R02320, EC 2.7.1.40). Catalysed by pyruvate kinase: BANAN_04855.
- 2-Oxoglutarate <=> Succinyl-CoA. 2-Oxoglutarate + CoA + NAD+ <=> Succinyl-CoA + CO2 + NADH + H+ (R08549, EC 1.2.1.105). Catalysed by dihydrolipoyl dehydrogenase: BANAN_03480.
- Mandelonitrile <=> Prunasin. Prunasin + H2O <=> Mandelonitrile + D-Glucose (R02558, EC 3.2.1.21). Catalysed by beta-glucosidase: BANAN_07460; beta-glucosidase: BANAN_00760.
- Prunasin <=> Amygdalin. Prunasin + D-Glucose <=> Amygdalin + H2O (R02985, EC 3.2.1.21). Catalysed by beta-glucosidase: BANAN_07460; beta-glucosidase: BANAN_00760.
- Quercetin <=> Isoquercitrin. Isoquercitrin + H2O <=> Quercetin + beta-D-Glucose (R13065, EC 3.2.1.21). Catalysed by beta-glucosidase: BANAN_07460; beta-glucosidase: BANAN_00760.
- Itaconate <=> Itaconyl-CoA. ATP + Itaconate + CoA <=> ADP + Orthophosphate + Itaconyl-CoA (R02404, EC 6.2.1.5). Catalysed by succinyl-CoA synthetase alpha subunit: BANAN_04030; succinyl-CoA synthetase beta subunit: BANAN_04035.
- GTP <=> Guanosine 3'-diphosphate 5'-triphosphate. ATP + GTP <=> AMP + Guanosine 3'-diphosphate 5'-triphosphate (R00429, EC 2.7.6.5). Catalysed by GTP diphosphokinase / guanosine-3',5'-bis(diphosphate) 3'-diphosphatase: BANAN_05365; GTP pyrophosphokinase: BANAN_05525.
- Guanosine 3'-diphosphate 5'-triphosphate <=> Guanosine 3',5'-bis(diphosphate). Guanosine 3'-diphosphate 5'-triphosphate + H2O <=> Guanosine 3',5'-bis(diphosphate) + Orthophosphate (R03409, EC 3.6.1.11, 3.6.1.40). Catalysed by exopolyphosphatase / guanosine-5'-triphosphate,3'-diphosphate pyrophosphatase: BANAN_05000.
- Guanosine 3',5'-bis(diphosphate) <=> GDP. Guanosine 3',5'-bis(diphosphate) + H2O <=> GDP + Diphosphate (R00336, EC 3.1.7.2). Catalysed by GTP diphosphokinase / guanosine-3',5'-bis(diphosphate) 3'-diphosphatase: BANAN_05365.
- GDP <=> GTP. GTP + Pyruvate <=> GDP + Phosphoenolpyruvate (R00430, EC 2.7.1.40). Catalysed by pyruvate kinase: BANAN_04855.
- Guanine <=> GMP. GMP + Diphosphate <=> Guanine + 5-Phospho-alpha-D-ribose 1-diphosphate (R01229, EC 2.4.2.22, 2.4.2.8). Catalysed by hypoxanthine phosphoribosyltransferase: BANAN_02540; xanthine phosphoribosyltransferase: BANAN_04690.
- Xanthine <=> Xanthosine 5'-phosphate. Xanthosine 5'-phosphate + Diphosphate <=> Xanthine + 5-Phospho-alpha-D-ribose 1-diphosphate (R02142, EC 2.4.2.22, 2.4.2.8). Catalysed by hypoxanthine phosphoribosyltransferase: BANAN_02540; xanthine phosphoribosyltransferase: BANAN_04690.
- Xanthosine 5'-phosphate <=> Xanthosine. Xanthosine 5'-phosphate + H2O <=> Xanthosine + Orthophosphate (R02719, EC 3.1.3.5). Catalysed by 5'-nucleotidase: BANAN_02415.
- dGTP <=> dGMP. dGTP + H2O <=> dGMP + Diphosphate (R01855, EC 3.6.1.-). Catalysed by XTP/dITP diphosphohydrolase: BANAN_01505.
- Deoxyguanosine <=> dGMP. dGMP + H2O <=> Deoxyguanosine + Orthophosphate (R01968, EC 3.1.3.5). Catalysed by 5'-nucleotidase: BANAN_02415.
- GTP <=> dGTP. GTP + Formate <=> dGTP + CO2 + H2O (R11633, EC 1.1.98.6). Catalysed by ribonucleoside-triphosphate reductase (formate): BANAN_06415.
- Dihydrofolate <=> Folate. Dihydrofolate + NAD+ <=> Folate + NADH + H+ (R02235, EC 1.5.1.3). Catalysed by dihydrofolate reductase: BANAN_02390.
- Folate <=> Tetrahydrofolate. Tetrahydrofolate + 2 NAD+ <=> Folate + 2 NADH + 2 H+ (R00937, EC 1.5.1.3). Catalysed by dihydrofolate reductase: BANAN_02390.
- Folinic acid <=> 5,10-Methenyltetrahydrofolate. ATP + Folinic acid + H+ <=> ADP + Orthophosphate + 5,10-Methenyltetrahydrofolate (R02301, EC 6.3.3.2). Catalysed by 5-formyltetrahydrofolate cyclo-ligase: BANAN_01895.
- Tetrahydrofolate <=> 10-Formyltetrahydrofolate. L-Methionyl-tRNA + 10-Formyltetrahydrofolate <=> Tetrahydrofolate + N-Formylmethionyl-tRNA (R03940, EC 2.1.2.9). Catalysed by methionyl-tRNA formyltransferase: BANAN_03165.
- Folate <=> Tetrahydrofolate. Tetrahydrofolate + 2 NADP+ <=> Folate + 2 NADPH + 2 H+ (R00940, EC 1.5.1.3). Catalysed by dihydrofolate reductase: BANAN_02390.
- Dihydrofolate <=> Folate. Dihydrofolate + NADP+ <=> Folate + NADPH + H+ (R02236, EC 1.5.1.3). Catalysed by dihydrofolate reductase: BANAN_02390.
- L-Methionine <=> Methanethiol. O-Acetyl-L-homoserine + Methanethiol <=> L-Methionine + Acetate (R00651, EC 2.5.1.49). Catalysed by O-acetylhomoserine (thiol)-lyase: BANAN_02260, BANAN_02575, BANAN_05235.
- Adenosine <=> Adenine. Adenosine + Orthophosphate <=> Adenine + alpha-D-Ribose 1-phosphate (R01561, EC 2.4.2.1). Catalysed by purine-nucleoside/S-methyl-5'-thioadenosine phosphorylase / adenosine deaminase: BANAN_01720.
- AMP <=> Adenine. AMP + Diphosphate <=> Adenine + 5-Phospho-alpha-D-ribose 1-diphosphate (R00190, EC 2.4.2.7). Catalysed by adenine phosphoribosyltransferase: BANAN_04040.
- dATP <=> dADP. dATP + Pyruvate <=> dADP + Phosphoenolpyruvate (R01138, EC 2.7.1.40). Catalysed by pyruvate kinase: BANAN_04855.
- dADP <=> dAMP. ATP + dAMP <=> ADP + dADP (R01547, EC 2.7.4.3). Catalysed by adenylate kinase: adk.
- dAMP <=> Deoxyadenosine. dAMP + H2O <=> Deoxyadenosine + Orthophosphate (R02088, EC 3.1.3.5). Catalysed by 5'-nucleotidase: BANAN_02415.
- ATP <=> dATP. ATP + Formate <=> dATP + CO2 + H2O (R11634, EC 1.1.98.6). Catalysed by ribonucleoside-triphosphate reductase (formate): BANAN_06415.
- 1-(5'-Phosphoribosyl)-5-amino-4-imidazolecarboxamide <=> 5-Amino-4-imidazolecarboxyamide. 1-(5'-Phosphoribosyl)-5-amino-4-imidazolecarboxamide + Diphosphate <=> 5-Amino-4-imidazolecarboxyamide + 5-Phospho-alpha-D-ribose 1-diphosphate (R04378, EC 2.4.2.7). Catalysed by adenine phosphoribosyltransferase: BANAN_04040.
- Hypoxanthine <=> Adenine. Adenine + H2O <=> Hypoxanthine + Ammonia (R01244, EC 3.5.4.2). Catalysed by adenine deaminase: BANAN_04760.
- IMP <=> Hypoxanthine. IMP + Diphosphate <=> Hypoxanthine + 5-Phospho-alpha-D-ribose 1-diphosphate (R01132, EC 2.4.2.8). Catalysed by hypoxanthine phosphoribosyltransferase: BANAN_02540.
- Dimethylallyl diphosphate <=> tRNA containing 6-isopentenyladenosine. Dimethylallyl diphosphate + tRNA adenine <=> Diphosphate + tRNA containing 6-isopentenyladenosine (R01122, EC 2.5.1.75). Catalysed by tRNA dimethylallyltransferase: miaA (BANAN_05515).
- 3-Methyl-2-oxobutanoic acid <=> L-Valine. L-Valine + Pyruvate <=> 3-Methyl-2-oxobutanoic acid + L-Alanine (R01215, EC 2.6.1.66). Catalysed by alanine-synthesizing transaminase: BANAN_03440, BANAN_04190.
- 2-Oxobutanoate <=> Propanoyl-CoA. 2-Oxobutanoate + CoA <=> Propanoyl-CoA + Formate (R06987, EC 2.3.1.54). Catalysed by formate C-acetyltransferase: BANAN_05325.
- alpha-D-Glucose <=> D-Fructose (R00878, EC 5.3.1.5). Catalysed by xylose isomerase: BANAN_02600.
- D-Fructose <=> D-Fructose 6-phosphate. ATP + D-Fructose <=> ADP + D-Fructose 6-phosphate (R00760, EC 2.7.1.4). Catalysed by fructokinase: BANAN_05810.
- D-Fructose 1-phosphate <=> Glycerone phosphate. D-Fructose 1-phosphate <=> Glycerone phosphate + D-Glyceraldehyde (R02568, EC 4.1.2.13). Catalysed by fructose-bisphosphate aldolase, class II: BANAN_00645.
- alpha-D-Glucose <=> beta-D-Glucose (R01602, EC 5.1.3.3). Catalysed by aldose 1-epimerase: BANAN_05740.
- beta-D-Glucose <=> beta-D-Glucose 6-phosphate. Polyphosphate + beta-D-Glucose <=> Polyphosphate + beta-D-Glucose 6-phosphate (R02187, EC 2.7.1.63). Catalysed by polyphosphate glucokinase: BANAN_03435.
- alpha-D-Glucose <=> Dextrin. Dextrin + H2O <=> D-Glucose + Dextrin (R01791, EC 3.2.1.10). Catalysed by oligo-1,6-glucosidase: BANAN_07650.
- CTP <=> CMP. CTP + H2O <=> CMP + Diphosphate (R00515, EC 3.6.1.-). Catalysed by nucleoside triphosphate pyrophosphatase: BANAN_06810.
- CMP <=> Cytidine. CMP + H2O <=> Cytidine + Orthophosphate (R00511, EC 3.1.3.5). Catalysed by 5'-nucleotidase: BANAN_02415.
- dCTP <=> dUTP. dCTP + H2O <=> dUTP + Ammonia (R02325, EC 3.5.4.13). Catalysed by dCTP deaminase: dcd (BANAN_07715).
- dUDP <=> dUMP. ATP + dUMP <=> ADP + dUDP (R02098, EC 2.7.4.9). Catalysed by dTMP kinase: BANAN_01160.
- dUTP <=> UTP. UTP + Formate <=> dUTP + CO2 + H2O (R11635, EC 1.1.98.6). Catalysed by ribonucleoside-triphosphate reductase (formate): BANAN_06415.
- CTP <=> dCTP. CTP + Formate <=> dCTP + CO2 + H2O (R11636, EC 1.1.98.6). Catalysed by ribonucleoside-triphosphate reductase (formate): BANAN_06415.
- L-Serine <=> Dehydroalanine. L-Serine <=> Dehydroalanine + H2O (R00590, EC 4.3.1.17). Catalysed by L-serine dehydratase: BANAN_04990.
- L-Serine <=> L-Cysteine. L-Serine + Hydrogen sulfide <=> L-Cysteine + H2O (R00891, EC 4.2.1.22). Catalysed by cystathionine beta-synthase: BANAN_02860.
- Chitobiose <=> N-Acetyl-D-glucosamine. Chitobiose + H2O <=> 2 N-Acetyl-D-glucosamine (R00022, EC 3.2.1.52). Catalysed by beta-N-acetylhexosaminidase: BANAN_05055.
- Hydroxyproline <=> L-1-Pyrroline-3-hydroxy-5-carboxylate. Hydroxyproline + NAD+ <=> L-1-Pyrroline-3-hydroxy-5-carboxylate + NADH + H+ (R03291, EC 1.5.1.2). Catalysed by pyrroline-5-carboxylate reductase: BANAN_05190.
- Hydroxyproline <=> L-1-Pyrroline-3-hydroxy-5-carboxylate. Hydroxyproline + NADP+ <=> L-1-Pyrroline-3-hydroxy-5-carboxylate + NADPH + H+ (R03293, EC 1.5.1.2). Catalysed by pyrroline-5-carboxylate reductase: BANAN_05190.
- alpha-D-Ribose 1-phosphate <=> D-Ribose 5-phosphate (R01057, EC 5.4.2.2). Catalysed by phosphoglucomutase: BANAN_02210.
- UMP <=> UTP. UTP + H2O <=> UMP + Diphosphate (R00662, EC 3.6.1.-). Catalysed by nucleoside triphosphate pyrophosphatase: BANAN_06810.
- UMP <=> Uridine. UMP + H2O <=> Uridine + Orthophosphate (R00963, EC 3.1.3.5). Catalysed by 5'-nucleotidase: BANAN_02415.
- UMP <=> Uracil. UMP + Diphosphate <=> Uracil + 5-Phospho-alpha-D-ribose 1-diphosphate (R00966, EC 2.4.2.9). Catalysed by uracil phosphoribosyltransferase: upp (BANAN_01050).
- Thiamin diphosphate <=> Thiamin triphosphate. Thiamin diphosphate + ADP <=> Thiamin triphosphate + AMP (R11319, EC 2.7.4.3). Catalysed by adenylate kinase: adk.
- Inositol 1-phosphate <=> myo-Inositol. Inositol 1-phosphate + H2O <=> myo-Inositol + Orthophosphate (R01185, EC 3.1.3.25). Catalysed by myo-inositol-1(or 4)-monophosphatase: BANAN_03190.
- 1-Phosphatidyl-D-myo-inositol <=> Phosphatidyl-myo-inositol monomannoside. GDP-D-mannose + 1-Phosphatidyl-D-myo-inositol <=> GDP + Phosphatidyl-myo-inositol monomannoside (R12038, EC 2.4.1.345). Catalysed by phosphatidyl-myo-inositol alpha-mannosyltransferase: BANAN_04070, BANAN_05420.
- meso-2,6-Diaminoheptanedioate <=> UDP-N-acetylmuramoyl-L-alanyl-gamma-D-glutamyl-meso-2,6-diaminopimelate. ATP + UDP-N-acetylmuramoyl-L-alanyl-D-glutamate + meso-2,6-Diaminoheptanedioate <=> ADP + Orthophosphate + UDP-N-acetylmuramoyl-L-alanyl-gamma-D-glutamyl-meso-2,6-diaminopimelate (R02788, EC 6.3.2.13). Catalysed by UDP-N-acetylmuramoyl-L-alanyl-D-glutamate--2,6-diaminopimelate ligase: murE (BANAN_05755).
- UDP-N-acetylmuramoyl-L-alanyl-gamma-D-glutamyl-meso-2,6-diaminopimelate <=> UDP-N-acetylmuramoyl-L-alanyl-D-glutamyl-6-carboxy-L-lysyl-D-alanyl-D-alanine. ATP + UDP-N-acetylmuramoyl-L-alanyl-gamma-D-glutamyl-meso-2,6-diaminopimelate + D-Alanyl-D-alanine <=> ADP + Orthophosphate + UDP-N-acetylmuramoyl-L-alanyl-D-glutamyl-6-carboxy-L-lysyl-D-alanyl-D-alanine (R04617, EC 6.3.2.10). Catalysed by UDP-N-acetylmuramoyl-tripeptide--D-alanyl-D-alanine ligase: BANAN_05870.

The pathway described above: Metabolic pathways - Bifidobacterium animalis subsp. animalis ATCC 25527
KEGG pathway bni01100
